Citrate cycle (TCA cycle) in Chlamydia gallinacea 08-1274/3
Subsystem of KBase model GCF_000471025.2, a genome-scale metabolic model of Chlamydia gallinacea 08-1274/3. It holds 6 reactions and 7 genes.
The model file names no subsystems; reactions are grouped by the subsystem or pathway that their identifiers have in BiGG, VMH, KEGG or MetaCyc, so a group may be only a fragment of its pathway.

reaction | equation | compartment | EC | gene rule | PMID
rxn00248_c0: (S)-malate:NAD+ oxidoreductase | NAD + L-Malate ⇌ NADH + Oxaloacetate + H+ | cytosol | 1.1.1.299, 1.1.1.37 | M787_RS00520 | -
rxn00285_c0: Succinate:CoA ligase (ADP-forming) | ATP + CoA + Succinate ⇌ ADP + Phosphate + Succinyl-CoA | cytosol | 6.2.1.5 | sucD [M787_RS00775] and sucC [M787_RS00780] | -
rxn01872_c0: succinyl-CoA:enzyme N6-(dihydrolipoyl)lysine S-succinyltransferase | Succinyl-CoA + Dihydrolipoamide ⇌ CoA + S-Succinyldihydrolipoamide | cytosol | 2.3.1.61 | sucB [M787_RS03870] and M787_RS03020 | -
rxn02376_c0: 3-Carboxy-1-hydroxypropyl-ThPP:lipoamde | Lipoamide + 3-Carboxy-1-hydroxypropyl-ThPP ⇌ TPP + S-Succinyldihydrolipoamide | cytosol | 1.2.4.2 | M787_RS03865 | -
rxn00441_c0: 2-Oxoglutarate:Thiamin diphosphate 2-oxidoreductase(decarboxylating | 2-Oxoglutarate + TPP + H+ → CO2 + 3-Carboxy-1-hydroxypropyl-ThPP | cytosol | 1.2.4.2 | M787_RS03865 | -
rxn00799_c0: (S)-malate hydro-lyase (fumarate-forming) | L-Malate ⇌ H2O + Fumarate | cytosol | 4.2.1.2 | fumC [M787_RS00590] | -